MetaCyc:assimilatory sulfate reduction IV in an organism or community that the file does not name
Subsystem of Model Exported from COBRA Toolbox (emilpaulitz/PCM), a genome-scale metabolic model of an organism or community that the file does not name. It holds 7 reactions and 7 genes.

reaction | equation | compartment | EC | gene rule | PMID
ATPSL_h_EXP_1: ATP sulfurylase | Adenosine 5-triphosphate + H+, proton + Sulfate + 5.67404 prot_G00705 -> Diphosphate, Pyrophosphate + Adenosine 5-phosphosulfate | chloroplast | 2.7.7.4 | ATTaz_0_3G32100 | -
R00509_EXP_1: ATP:adenylylsulfate 3'-phosphotransferase | Adenosine 5-triphosphate + 3 H+, proton + Adenosine 5-phosphosulfate + 0.165483 prot_Q43295 -> Adenosine 5-diphosphate + 3'-Phosphoadenylyl sulfate | chloroplast | 2.7.1.25 | At2g14750 | -
R00509_EXP_2: ATP:adenylylsulfate 3'-phosphotransferase | Adenosine 5-triphosphate + 3 H+, proton + Adenosine 5-phosphosulfate + 0.17765 prot_O49196 -> Adenosine 5-diphosphate + 3'-Phosphoadenylyl sulfate | chloroplast | 2.7.1.25 | At4g39940 | -
R00509_EXP_3: ATP:adenylylsulfate 3'-phosphotransferase | Adenosine 5-triphosphate + 3 H+, proton + Adenosine 5-phosphosulfate + 0.18925 prot_Q84JF0 -> Adenosine 5-diphosphate + 3'-Phosphoadenylyl sulfate | chloroplast | 2.7.1.25 | At5g67520 | -
ATPSL_h_EXP_2: ATP sulfurylase | Adenosine 5-triphosphate + H+, proton + Sulfate + 5.7425 prot_G01013 -> Diphosphate, Pyrophosphate + Adenosine 5-phosphosulfate | chloroplast | 2.7.7.4 | ATTaz_0_4G21790 | -
ATPSL_h_EXP_3: ATP sulfurylase | Adenosine 5-triphosphate + H+, proton + Sulfate + 5.76619 prot_G01362 -> Diphosphate, Pyrophosphate + Adenosine 5-phosphosulfate | chloroplast | 2.7.7.4 | ATTaz_0_5G42840 | -
SO3R_h: SO3 reductase | 7 H+, proton + Sulfite + 6 Reduced ferredoxin + 1.84182 prot_G01449 -> 3 H2O, water + 6 Oxidized ferredoxin + Hydrosulfide | chloroplast | 1.8.7.1 | ATTaz_0_5G13450 | -

Genes: ATTaz_0_3G32100, ATTaz_0_4G21790, ATTaz_0_5G42840, At2g14750, At4g39940, At5g67520, ATTaz_0_5G13450